Transport in an organism or community that the file does not name
Subsystem of lane122s000535_bin.1.p (franciscozorrilla/soil_auxo), a genome-scale metabolic model of an organism or community that the file does not name. It holds 97 reactions and 87 genes.
The model file names no subsystems; reactions are grouped by the subsystem or pathway that their identifiers have in BiGG, VMH, KEGG or MetaCyc, so a group may be only a fragment of its pathway.

reaction | equation | compartment | EC | gene rule | PMID
3AMPt6: 3  AMP transport inout via proton symport | 3 AMP [extracellular space] + H+ [extracellular space] → 3 AMP [cytosol] + H+ [cytosol] | several | - | - | -
3CMPt6: 3  CMP transport in via proton symport | 3 CMP [extracellular space] + H+ [extracellular space] → 3 CMP [cytosol] + H+ [cytosol] | several | - | - | -
3GMPtex_1: 3GMP transport via diffusion (extracellular to cytoplasm) | Guanosine 3 phosphate [extracellular space] ⇌ Guanosine 3 phosphate [cytosol] | several | - | - | -
3UMPt6: 3  UMP transport in via proton symport | 3 UMP [extracellular space] + H+ [extracellular space] → 3 UMP [cytosol] + H+ [cytosol] | several | - | - | -
ABTt_1: L arabinitol transport via passive diffusion | L Arabinitol [extracellular space] ⇌ L Arabinitol [cytosol] | several | - | - | -
ACMANAt2: N acetyl D mannosamine proton symport | N-Acetyl-D-mannosamine [extracellular space] + H+ [extracellular space] → N-Acetyl-D-mannosamine [cytosol] + H+ [cytosol] | several | - | - | -
ACt2r_1: Acetate reversible transport via proton symport | Acetate [cytosol] + H+ [extracellular space] → Acetate [extracellular space] + H+ [cytosol] | several | - | - | -
ADNt2: Adenosine transport in via proton symport | Adenosine [extracellular space] + H+ [extracellular space] → Adenosine [cytosol] + H+ [cytosol] | several | - | NODE_3_length_388158_cov_155_251432_263 | -
ALAabc: L-alanine transport via ABC system | L-Alanine [extracellular space] + ATP [cytosol] + H2O [cytosol] → ADP [cytosol] + L-Alanine [cytosol] + H+ [cytosol] + Phosphate [cytosol] | several | - | NODE_21_length_48299_cov_138_344780_4 and NODE_2_length_433707_cov_141_771905_13 and NODE_2_length_433707_cov_141_771905_14 and NODE_2_length_433707_cov_141_771905_16 and NODE_2_length_433707_cov_141_771905_17 | -
ARBabc: L-arabinose transport via ABC system | L-Arabinose [extracellular space] + ATP [cytosol] + H2O [cytosol] → ADP [cytosol] + L-Arabinose [cytosol] + H+ [cytosol] + Phosphate [cytosol] | several | 3.6.3.17 | NODE_1_length_442549_cov_146_536240_151 and NODE_1_length_442549_cov_146_536240_153 and NODE_5_length_314516_cov_158_740885_63 | -
ARBt2r: L-arabinose transport via proton symport | L-Arabinose [extracellular space] + H+ [extracellular space] → L-Arabinose [cytosol] + H+ [cytosol] | several | - | NODE_7_length_242333_cov_144_226550_142 | -
BTDt_RR: R R  butanediol transport | R R 2 3 Butanediol [cytosol] ⇌ R R 2 3 Butanediol [extracellular space] | several | - | - | -
BUTSabc: Butanesulfonate transport via ABC system | ATP [cytosol] + Butanesulfonate [extracellular space] + H2O [cytosol] → ADP [cytosol] + Butanesulfonate [cytosol] + H+ [cytosol] + Phosphate [cytosol] | several | - | NODE_8_length_232305_cov_147_922064_7 and NODE_8_length_232305_cov_147_922064_9 | -
CD2t4: Cadminum transport out via antiport | Cadmium [cytosol] + H+ [extracellular space] + Potassium [extracellular space] → Cadmium [extracellular space] + H+ [cytosol] + Potassium [cytosol] | several | - | NODE_2_length_433707_cov_141_771905_60 | -
Kt1: Potassium transport via uniport (facilitated diffusion) | Potassium [extracellular space] ⇌ Potassium [cytosol] | several | - | NODE_4_length_322601_cov_160_998493_234 | -
COabc: Cobalt transport via ABC system | ATP [cytosol] + Co2+ [extracellular space] + H2O [cytosol] → ADP [cytosol] + Co2+ [cytosol] + H+ [cytosol] + Phosphate [cytosol] | several | - | NODE_9_length_171727_cov_142_625313_62 | -
CSNt2: Cytosine transport in via proton symport | Cytosine [extracellular space] + H+ [extracellular space] → Cytosine [cytosol] + H+ [cytosol] | several | - | NODE_3_length_388158_cov_155_251432_263 or NODE_6_length_274080_cov_153_926026_244 | -
Clt: Major Facilitator(MFS) TCDB:2.A.1.14.6 | Chloride [extracellular space] ⇌ Chloride [cytosol] | several | - | - | -
Cut1: Copper export via ATPase | ATP [cytosol] + Copper [cytosol] + H2O [cytosol] → ADP [cytosol] + Copper [extracellular space] + H+ [cytosol] + Phosphate [cytosol] | several | 3.6.3.4 | NODE_19_length_66816_cov_163_165316_18 or NODE_3_length_388158_cov_155_251432_348 | -
DIPEPabc15: Dipeptide transport via ABC system  cgly | ATP [cytosol] + Cys Gly [extracellular space] + H2O [cytosol] → ADP [cytosol] + Cys Gly [cytosol] + H+ [cytosol] + Phosphate [cytosol] | several | - | NODE_14_length_87805_cov_157_870247_86 and NODE_5_length_314516_cov_158_740885_21 and NODE_7_length_242333_cov_144_226550_70 | -
DIPEPabc8: Dipeptide transport via ABC system  gly asn | ATP [cytosol] + Gly asn L [extracellular space] + H2O [cytosol] → ADP [cytosol] + Gly asn L [cytosol] + H+ [cytosol] + Phosphate [cytosol] | several | - | NODE_14_length_87805_cov_157_870247_86 and NODE_5_length_314516_cov_158_740885_21 and NODE_7_length_242333_cov_144_226550_70 | -
DSERt2: D-serine transport via proton symport | H+ [extracellular space] + D-Serine [extracellular space] → H+ [cytosol] + D-Serine [cytosol] | several | - | - | -
DXYLUDtex: 1-deoxy-d-xyluose transport | 1-deoxy-D-xylulose [extracellular space] ⇌ 1-deoxy-D-xylulose [periplasm] | several | - | - | -
ETHSabc: Ethanesulfonate transport via ABC system | ATP [cytosol] + Ethanesulfonate [extracellular space] + H2O [cytosol] → ADP [cytosol] + Ethanesulfonate [cytosol] + H+ [cytosol] + Phosphate [cytosol] | several | - | NODE_8_length_232305_cov_147_922064_7 and NODE_8_length_232305_cov_147_922064_9 | -
FE2abc: Iron (II) transport via ABC system | ATP [cytosol] + Fe2+ [extracellular space] + H2O [cytosol] → ADP [cytosol] + Fe2+ [cytosol] + H+ [cytosol] + Phosphate [cytosol] | several | - | NODE_20_length_62959_cov_137_006965_17 or NODE_8_length_232305_cov_147_922064_177 | -
FE3abc: Iron (III) transport via ABC system | ATP [cytosol] + Iron (Fe3+) [extracellular space] + H2O [cytosol] → ADP [cytosol] + Iron (Fe3+) [cytosol] + H+ [cytosol] + Phosphate [cytosol] | several | 3.6.3.30 | NODE_8_length_232305_cov_147_922064_35 and NODE_8_length_232305_cov_147_922064_37 | -
FRUpts: D-fructose transport via PEP:Pyr PTS | D-Fructose [extracellular space] + Phosphoenolpyruvate [cytosol] → D-Fructose 1-phosphate [cytosol] + Pyruvate [cytosol] | several | - | (NODE_9_length_171727_cov_142_625313_100 and NODE_9_length_171727_cov_142_625313_99) or (NODE_3_length_388158_cov_155_251432_20 and NODE_9_length_171727_cov_142_625313_100 and NODE_9_length_171727_cov_142_625313_99) | -
GALpts: Galactose transport via PTS | D-Galactose [extracellular space] + Phosphoenolpyruvate [cytosol] ⇌ D-Galactose 6-phosphate [cytosol] + Pyruvate [cytosol] | several | - | - | -
GALMAN4abc: Galactomannan transport via ABC system | ATP [cytosol] + Galactomannan(n=4 repeat units mannose, alpha-1,4 man) [extracellular space] + H2O [cytosol] → ADP [cytosol] + Galactomannan(n=4 repeat units mannose, alpha-1,4 man) [cytosol] + H+ [cytosol] + Phosphate [cytosol] | several | - | NODE_14_length_87805_cov_157_870247_85 and NODE_14_length_87805_cov_157_870247_86 and NODE_7_length_242333_cov_144_226550_68 | -
GALMAN6abc: Galactomannan transport via ABC system | ATP [cytosol] + Galactomannan(n=6 repeat units mannose, alpha-1,4 man) [extracellular space] + H2O [cytosol] → ADP [cytosol] + Galactomannan(n=6 repeat units mannose, alpha-1,4 man) [cytosol] + H+ [cytosol] + Phosphate [cytosol] | several | - | NODE_14_length_87805_cov_157_870247_85 and NODE_14_length_87805_cov_157_870247_86 and NODE_7_length_242333_cov_144_226550_68 | -
GALUR_Et: D-Galacturonate transport (transport mechanism unknown - evidence from biolog data) | D-Galacturonate [extracellular space] ⇌ D-Galacturonate [cytosol] | several | - | - | -
GALURt2r: D-galacturonate transport via proton symport, reversible | D-Galacturonate [extracellular space] + H+ [extracellular space] → D-Galacturonate [cytosol] + H+ [cytosol] | several | - | NODE_3_length_388158_cov_155_251432_126 | -
GALabc: D-galactose transport via ABC system | ATP [cytosol] + D-Galactose [extracellular space] + H2O [cytosol] → ADP [cytosol] + D-Galactose [cytosol] + H+ [cytosol] + Phosphate [cytosol] | several | 3.6.3.17 | NODE_18_length_72075_cov_153_444568_12 and NODE_18_length_72075_cov_153_444568_13 | -
GAMpts: D-glucosamine transport via PEP:Pyr PTS | D-Glucosamine [extracellular space] + Phosphoenolpyruvate [cytosol] → D-Glucosamine 6-phosphate [cytosol] + Pyruvate [cytosol] | several | - | NODE_9_length_171727_cov_142_625313_100 and NODE_9_length_171727_cov_142_625313_99 | -
GLCMAN4abc: Glucomannan transport via ABC system | ATP [cytosol] + Glucomannan (n=4 repeat units, glc beta-1,4 man) [extracellular space] + H2O [cytosol] → ADP [cytosol] + Glucomannan (n=4 repeat units, glc beta-1,4 man) [cytosol] + H+ [cytosol] + Phosphate [cytosol] | several | - | NODE_14_length_87805_cov_157_870247_85 and NODE_14_length_87805_cov_157_870247_86 and NODE_7_length_242333_cov_144_226550_68 | -
GLCMAN6abc: Glucomannan transport via ABC system | ATP [cytosol] + Glucomannan (n=6 repeat units, glc beta-1,4 man) [extracellular space] + H2O [cytosol] → ADP [cytosol] + Glucomannan (n=6 repeat units, glc beta-1,4 man) [cytosol] + H+ [cytosol] + Phosphate [cytosol] | several | - | NODE_14_length_87805_cov_157_870247_85 and NODE_14_length_87805_cov_157_870247_86 and NODE_7_length_242333_cov_144_226550_68 | -
GLCURt2r: D-glucuronate transport via proton symport, reversible | D-Glucuronate [extracellular space] + H+ [extracellular space] → D-Glucuronate [cytosol] + H+ [cytosol] | several | - | NODE_3_length_388158_cov_155_251432_126 | -
GLCabc: D-glucose transport via ABC system | ATP [cytosol] + D-Glucose [extracellular space] + H2O [cytosol] → ADP [cytosol] + D-Glucose [cytosol] + H+ [cytosol] + Phosphate [cytosol] | several | 3.6.3.17 | NODE_18_length_72075_cov_153_444568_12 and NODE_18_length_72075_cov_153_444568_13 | -
GLCpts: D-glucose transport via PEP:Pyr PTS | D-Glucose [extracellular space] + Phosphoenolpyruvate [cytosol] → D-Glucose 6-phosphate [cytosol] + Pyruvate [cytosol] | several | - | NODE_9_length_171727_cov_142_625313_100 and NODE_9_length_171727_cov_142_625313_99 | -
GLNabc: L-glutamine transport via ABC system | ATP [cytosol] + L-Glutamine [extracellular space] + H2O [cytosol] → ADP [cytosol] + L-Glutamine [cytosol] + H+ [cytosol] + Phosphate [cytosol] | several | 3.6.3.21 | NODE_2_length_433707_cov_141_771905_289 or (NODE_11_length_151925_cov_158_233760_101 and NODE_11_length_151925_cov_158_233760_102 and NODE_11_length_151925_cov_158_233760_103) or (NODE_12_length_130056_cov_136_858723_129 and NODE_12_length_130056_cov_136_858723_4 and NODE_12_length_130056_cov_136_858723_5 and NODE_12_length_130056_cov_136_858723_6) | -
GLUCAN2abc: Glucan transport via ATP transporter | ATP [cytosol] + Beta-1,3/1,4-glucan (Barley, n=6, Glc beta1->3,4 Glc) [extracellular space] + H2O [cytosol] → ADP [cytosol] + Beta-1,3/1,4-glucan (Barley, n=6, Glc beta1->3,4 Glc) [cytosol] + H+ [cytosol] + Phosphate [cytosol] | several | - | - | -
GLUCANabc: Glucan transport via ATP transporter | ATP [cytosol] + Beta-1,3/1,4-glucan (Barley, n=4, Glc beta1->3,4 Glc) [extracellular space] + H2O [cytosol] → ADP [cytosol] + Beta-1,3/1,4-glucan (Barley, n=4, Glc beta1->3,4 Glc) [cytosol] + H+ [cytosol] + Phosphate [cytosol] | several | - | - | -
GLYC3Pabc: Sn-Glycerol 3-phosphate transport via ABC system | ATP [cytosol] + Glycerol 3-phosphate [extracellular space] + H2O [cytosol] → ADP [cytosol] + Glycerol 3-phosphate [cytosol] + H+ [cytosol] + Phosphate [cytosol] | several | 3.6.3.20 | NODE_19_length_66816_cov_163_165316_65 and NODE_5_length_314516_cov_158_740885_64 and NODE_8_length_232305_cov_147_922064_20 | -
H2St1: H2s transport (diffusion) | Hydrogen sulfide [cytosol] ⇌ Hydrogen sulfide [extracellular space] | several | - | none (spontaneous) | -
HEXSabc: Hexanesulfonate transport via ABC system | ATP [cytosol] + H2O [cytosol] + Hexanesulfonate [extracellular space] → ADP [cytosol] + H+ [cytosol] + Hexanesulfonate [cytosol] + Phosphate [cytosol] | several | - | NODE_8_length_232305_cov_147_922064_7 and NODE_8_length_232305_cov_147_922064_9 | -
HPACt2r: Ydroxyphenylacetate transport in via proton symporter | 4-Hydroxyphenylacetate [extracellular space] + H+ [extracellular space] → 4-Hydroxyphenylacetate [cytosol] + H+ [cytosol] | several | - | - | -
ILEabc: L-isoleucine transport via ABC system | ATP [cytosol] + H2O [cytosol] + L-Isoleucine [extracellular space] → ADP [cytosol] + H+ [cytosol] + L-Isoleucine [cytosol] + Phosphate [cytosol] | several | - | NODE_21_length_48299_cov_138_344780_4 and NODE_2_length_433707_cov_141_771905_13 and NODE_2_length_433707_cov_141_771905_14 and NODE_2_length_433707_cov_141_771905_16 and NODE_2_length_433707_cov_141_771905_17 | -
INSTabc: Inositol transport in via ABC transport | ATP [cytosol] + H2O [cytosol] + Myo-Inositol [extracellular space] → ADP [cytosol] + H+ [cytosol] + Myo-Inositol [cytosol] + Phosphate [cytosol] | several | - | NODE_3_length_388158_cov_155_251432_138 and NODE_3_length_388158_cov_155_251432_84 and NODE_6_length_274080_cov_153_926026_91 | -
INSt2: Inosine transport in via proton symport | H+ [extracellular space] + Inosine [extracellular space] → H+ [cytosol] + Inosine [cytosol] | several | - | NODE_3_length_388158_cov_155_251432_263 | -
ISTNTabc: Isethionate transport via ABC system | ATP [cytosol] + H2O [cytosol] + Isethionate [extracellular space] → ADP [cytosol] + H+ [cytosol] + Isethionate [cytosol] + Phosphate [cytosol] | several | - | NODE_8_length_232305_cov_147_922064_7 and NODE_8_length_232305_cov_147_922064_9 | -
LCTSabc: Lactose transport via ABC system (import) | ATP [cytosol] + H2O [cytosol] + Lactose [extracellular space] → ADP [cytosol] + H+ [cytosol] + Lactose [cytosol] + Phosphate [cytosol] | several | - | NODE_1_length_442549_cov_146_536240_149 and NODE_5_length_314516_cov_158_740885_62 and NODE_5_length_314516_cov_158_740885_63 | -
LEUabc: L-leucine transport via ABC system | ATP [cytosol] + H2O [cytosol] + L-Leucine [extracellular space] → ADP [cytosol] + H+ [cytosol] + L-Leucine [cytosol] + Phosphate [cytosol] | several | - | NODE_21_length_48299_cov_138_344780_4 and NODE_2_length_433707_cov_141_771905_13 and NODE_2_length_433707_cov_141_771905_14 and NODE_2_length_433707_cov_141_771905_16 and NODE_2_length_433707_cov_141_771905_17 | -
LMN2abc: Laminoribiose transport via ABC-transporter | ATP [cytosol] + H2O [cytosol] + Laminaribiose [extracellular space] → ADP [cytosol] + H+ [cytosol] + Laminaribiose [cytosol] + Phosphate [cytosol] | several | - | NODE_18_length_72075_cov_153_444568_12 and NODE_18_length_72075_cov_153_444568_13 | -
LYSt3r: L lysine transport out via proton antiport reversible | H+ [extracellular space] + L-Lysine [cytosol] → H+ [cytosol] + L-Lysine [extracellular space] | several | - | NODE_5_length_314516_cov_158_740885_131 | -
MALTTRabc: Maltotriose transport via ABC system | ATP [cytosol] + H2O [cytosol] + Maltotriose [extracellular space] → ADP [cytosol] + H+ [cytosol] + Maltotriose [cytosol] + Phosphate [cytosol] | several | 3.6.3 | NODE_18_length_72075_cov_153_444568_12 or (NODE_18_length_72075_cov_153_444568_12 and NODE_18_length_72075_cov_153_444568_13) | -
MALTabc: Maltose transport via ABC system | ATP [cytosol] + H2O [cytosol] + Maltose [extracellular space] → ADP [cytosol] + H+ [cytosol] + Maltose [cytosol] + Phosphate [cytosol] | several | 3.6.3.19 | NODE_18_length_72075_cov_153_444568_12 or (NODE_18_length_72075_cov_153_444568_12 and NODE_18_length_72075_cov_153_444568_13) or (NODE_3_length_388158_cov_155_251432_162 and NODE_4_length_322601_cov_160_998493_310) or (NODE_8_length_232305_cov_147_922064_81 and NODE_8_length_232305_cov_147_922064_82) | -
MALTpts: Maltose transport via PEP:Pyr PTS | Maltose [extracellular space] + Phosphoenolpyruvate [cytosol] → Maltose 6'-phosphate [cytosol] + Pyruvate [cytosol] | several | - | NODE_9_length_171727_cov_142_625313_100 and NODE_9_length_171727_cov_142_625313_99 | -
MANTTRabc: Mannotetraose transport via ABC transporter | ATP [cytosol] + H2O [cytosol] + Mannotetraose [extracellular space] → ADP [cytosol] + H+ [cytosol] + Mannotetraose [cytosol] + Phosphate [cytosol] | several | - | - | -
MANpts: D-mannose transport via PEP:Pyr PTS | D-Mannose [extracellular space] + Phosphoenolpyruvate [cytosol] → D-Mannose 6-phosphate [cytosol] + Pyruvate [cytosol] | several | - | NODE_9_length_171727_cov_142_625313_100 and NODE_9_length_171727_cov_142_625313_99 | -
MELIBabc: Melibiose transport via ABC system (import) | ATP [cytosol] + H2O [cytosol] + Melibiose [extracellular space] → ADP [cytosol] + H+ [cytosol] + Melibiose [cytosol] + Phosphate [cytosol] | several | - | NODE_18_length_72075_cov_153_444568_12 and NODE_18_length_72075_cov_153_444568_13 | -
METDabc: D-methionine transport via ABC system | ATP [cytosol] + H2O [cytosol] + D-Methionine [extracellular space] → ADP [cytosol] + H+ [cytosol] + D-Methionine [cytosol] + Phosphate [cytosol] | several | - | NODE_6_length_274080_cov_153_926026_140 or (NODE_7_length_242333_cov_144_226550_186 and NODE_7_length_242333_cov_144_226550_187) | -
METSRabc: L methionine R oxide transport via ABC system | ATP [cytosol] + H2O [cytosol] + L methionine R oxide [extracellular space] → ADP [cytosol] + H+ [cytosol] + L methionine R oxide [cytosol] + Phosphate [cytosol] | several | - | NODE_6_length_274080_cov_153_926026_140 or (NODE_7_length_242333_cov_144_226550_186 and NODE_7_length_242333_cov_144_226550_187) | -
METabc: L-methionine transport via ABC system | ATP [cytosol] + H2O [cytosol] + L-Methionine [extracellular space] → ADP [cytosol] + H+ [cytosol] + L-Methionine [cytosol] + Phosphate [cytosol] | several | - | NODE_6_length_274080_cov_153_926026_140 or (NODE_7_length_242333_cov_144_226550_186 and NODE_7_length_242333_cov_144_226550_187) | -
MNLpts: Mannitol transport via PEP:Pyr PTS | D-Mannitol [extracellular space] + Phosphoenolpyruvate [cytosol] → D-Mannitol 1-phosphate [cytosol] + Pyruvate [cytosol] | several | - | NODE_9_length_171727_cov_142_625313_100 and NODE_9_length_171727_cov_142_625313_98 and NODE_9_length_171727_cov_142_625313_99 | -
MNabc: Manganese transport via ABC system | ATP [cytosol] + H2O [cytosol] + Manganese [extracellular space] → ADP [cytosol] + H+ [cytosol] + Manganese [cytosol] + Phosphate [cytosol] | several | 3.6.3.35 | (NODE_11_length_151925_cov_158_233760_133 and NODE_4_length_322601_cov_160_998493_184) or (NODE_24_length_20998_cov_135_607810_22 and NODE_4_length_322601_cov_160_998493_182) | -
MNt2: Manganese transport in via proton symport | H+ [extracellular space] + Manganese [extracellular space] → H+ [cytosol] + Manganese [cytosol] | several | - | NODE_8_length_232305_cov_147_922064_66 | -
MSO3abc: Methanesulfonate transport via ABC system | ATP [cytosol] + H2O [cytosol] + Methanesulfonate [extracellular space] → ADP [cytosol] + H+ [cytosol] + Methanesulfonate [cytosol] + Phosphate [cytosol] | several | - | NODE_8_length_232305_cov_147_922064_7 and NODE_8_length_232305_cov_147_922064_9 | -
PIt7: Phosphate transport in/out via three Na+ symporter | 3 Sodium [extracellular space] + Phosphate [extracellular space] → 3 Sodium [cytosol] + Phosphate [cytosol] | several | - | - | -
PPAP_Et: Propanoyl phosphate transport (transport mechanism unknown - evidence from biolog data) | Propanoyl phosphate [extracellular space] ⇌ Propanoyl phosphate [cytosol] | several | - | - | -
PTRCabc: Putrescine transport via ABC system | ATP [cytosol] + H2O [cytosol] + Putrescine [extracellular space] → ADP [cytosol] + H+ [cytosol] + Phosphate [cytosol] + Putrescine [cytosol] | several | 3.6.3.31 | (NODE_11_length_151925_cov_158_233760_71 and NODE_3_length_388158_cov_155_251432_202 and NODE_3_length_388158_cov_155_251432_204) or (NODE_11_length_151925_cov_158_233760_70 and NODE_3_length_388158_cov_155_251432_201 and NODE_3_length_388158_cov_155_251432_202 and NODE_3_length_388158_cov_155_251432_204) | -
RIBFLVt2: Riboflavin transport in via proton symport | H+ [extracellular space] + Riboflavin C17H20N4O6 [extracellular space] → H+ [cytosol] + Riboflavin C17H20N4O6 [cytosol] | several | - | - | -
RMNabc: L-rhamnose transport (ATP-dependent) | ATP [cytosol] + H2O [cytosol] + L-Rhamnose [extracellular space] → ADP [cytosol] + H+ [cytosol] + Phosphate [cytosol] + L-Rhamnose [cytosol] | several | - | NODE_14_length_87805_cov_157_870247_85 and NODE_14_length_87805_cov_157_870247_86 | -
SO4t2: Sulfate transport in via proton symport | H+ [extracellular space] + Sulfate [extracellular space] → H+ [cytosol] + Sulfate [cytosol] | several | - | NODE_14_length_87805_cov_157_870247_67 or NODE_4_length_322601_cov_160_998493_14 | -
SPMDabc: Spermidine transport via ABC system | ATP [cytosol] + H2O [cytosol] + Spermidine [extracellular space] → ADP [cytosol] + H+ [cytosol] + Phosphate [cytosol] + Spermidine [cytosol] | several | 3.6.3.31 | (NODE_11_length_151925_cov_158_233760_71 and NODE_3_length_388158_cov_155_251432_202 and NODE_3_length_388158_cov_155_251432_204) or (NODE_11_length_151925_cov_158_233760_70 and NODE_3_length_388158_cov_155_251432_201 and NODE_3_length_388158_cov_155_251432_202 and NODE_3_length_388158_cov_155_251432_204) | -
SULAabc: Sulfoacetate transport via ABC system | ATP [cytosol] + H2O [cytosol] + Sulfoacetate [extracellular space] → ADP [cytosol] + H+ [cytosol] + Phosphate [cytosol] + Sulfoacetate [cytosol] | several | - | NODE_8_length_232305_cov_147_922064_7 and NODE_8_length_232305_cov_147_922064_9 | -
SULabc: Sulfate transport via ABC system | ATP [cytosol] + H2O [cytosol] + Sulfate [extracellular space] → ADP [cytosol] + H+ [cytosol] + Phosphate [cytosol] + Sulfate [cytosol] | several | 3.6.3.25 | NODE_1_length_442549_cov_146_536240_103 or NODE_1_length_442549_cov_146_536240_104 or (NODE_1_length_442549_cov_146_536240_103 and NODE_1_length_442549_cov_146_536240_104) | -
St: Sulfur diffusion | Sulfur [extracellular space] ⇌ Sulfur [cytosol] | several | - | none (spontaneous) | -
TAURabc: Taurine transport via ABC system | ATP [cytosol] + H2O [cytosol] + Taurine [extracellular space] → ADP [cytosol] + H+ [cytosol] + Phosphate [cytosol] + Taurine [cytosol] | several | 3.6.3.36 | NODE_8_length_232305_cov_147_922064_7 and NODE_8_length_232305_cov_147_922064_9 | -
TREabc: Trehalose  transport via ABC system | ATP [cytosol] + H2O [cytosol] + Trehalose [extracellular space] → ADP [cytosol] + H+ [cytosol] + Phosphate [cytosol] + Trehalose [cytosol] | several | - | NODE_18_length_72075_cov_153_444568_12 | -
TREpts: Trehalose transport via PEP:Pyr PTS | Phosphoenolpyruvate [cytosol] + Trehalose [extracellular space] → Pyruvate [cytosol] + Alpha,alpha'-Trehalose 6-phosphate [cytosol] | several | 2.7.1.69 | NODE_9_length_171727_cov_142_625313_100 and NODE_9_length_171727_cov_142_625313_99 | -
VALabc: L-valine transport via ABC system | ATP [cytosol] + H2O [cytosol] + L-Valine [extracellular space] → ADP [cytosol] + H+ [cytosol] + Phosphate [cytosol] + L-Valine [cytosol] | several | - | NODE_21_length_48299_cov_138_344780_4 and NODE_2_length_433707_cov_141_771905_13 and NODE_2_length_433707_cov_141_771905_14 and NODE_2_length_433707_cov_141_771905_16 and NODE_2_length_433707_cov_141_771905_17 | -
XYL3abc: Xylotriose ABC transport | ATP [cytosol] + H2O [cytosol] + Xylotriose [extracellular space] → ADP [cytosol] + H+ [cytosol] + Phosphate [cytosol] + Xylotriose [cytosol] | several | - | - | -
XYLANabc: Oligo-xylan ABC transport | ATP [cytosol] + H2O [cytosol] + Xylan (4 backbone units, 1 glcur side chain) [extracellular space] → ADP [cytosol] + H+ [cytosol] + Phosphate [cytosol] + Xylan (4 backbone units, 1 glcur side chain) [cytosol] | several | - | NODE_14_length_87805_cov_157_870247_85 and NODE_14_length_87805_cov_157_870247_86 | -
XYLBabc: Xylobiose ABC transport | ATP [cytosol] + H2O [cytosol] + Xylobiose [extracellular space] → ADP [cytosol] + H+ [cytosol] + Phosphate [cytosol] + Xylobiose [cytosol] | several | - | - | -
XYLabc: D-xylose transport via ABC system | ATP [cytosol] + H2O [cytosol] + D-Xylose [extracellular space] → ADP [cytosol] + H+ [cytosol] + Phosphate [cytosol] + D-Xylose [cytosol] | several | - | (NODE_14_length_87805_cov_157_870247_85 and NODE_14_length_87805_cov_157_870247_86) or (NODE_12_length_130056_cov_136_858723_114 and NODE_12_length_130056_cov_136_858723_116 and NODE_6_length_274080_cov_153_926026_172) | -
ACTNabc: Acetoin transport via ABC system | R Acetoin [extracellular space] + ATP [cytosol] + H2O [cytosol] → R Acetoin [cytosol] + ADP [cytosol] + H+ [cytosol] + Phosphate [cytosol] | several | - | NODE_27_length_4358_cov_16_809858_2 and NODE_8_length_232305_cov_147_922064_98 and NODE_9_length_171727_cov_142_625313_35 | -
ACTNabc1: Acetoin efflux  via ABC system | R Acetoin [cytosol] + ATP [cytosol] + H2O [cytosol] → R Acetoin [extracellular space] + ADP [cytosol] + H+ [cytosol] + Phosphate [cytosol] | several | - | NODE_27_length_4358_cov_16_809858_2 and NODE_8_length_232305_cov_147_922064_98 and NODE_9_length_171727_cov_142_625313_35 | -
CHLabc: Choline transport via ABC system | ATP [cytosol] + Choline [extracellular space] + H2O [cytosol] → ADP [cytosol] + Choline [cytosol] + H+ [cytosol] + Phosphate [cytosol] | several | - | NODE_11_length_151925_cov_158_233760_133 or NODE_5_length_314516_cov_158_740885_148 | -
CHLabc_rev: T00114b | ATP [cytosol] + Choline [cytosol] + H2O [cytosol] → ADP [cytosol] + Choline [extracellular space] + H+ [cytosol] + Phosphate [cytosol] | several | - | - | -
CITt10: Citrate transport in via Mg complex | Citrate [extracellular space] + H+ [extracellular space] + Magnesium [extracellular space] → Citrate [cytosol] + H+ [cytosol] + Magnesium [cytosol] | several | - | - | -
CITt3: Citrate transport out via proton antiport | Citrate [cytosol] + H+ [extracellular space] → Citrate [extracellular space] + H+ [cytosol] | several | - | - | -
CITt14: Citrate transport in via Ca complex | Calcium [extracellular space] + Citrate [extracellular space] + H+ [extracellular space] → Calcium [cytosol] + Citrate [cytosol] + H+ [cytosol] | several | - | NODE_3_length_388158_cov_155_251432_53 | -
FEDCabc: Iron  III  dicitrate transport via ABC system | ATP [cytosol] + 2 Citrate [extracellular space] + Iron (Fe3+) [extracellular space] + H2O [cytosol] → ADP [cytosol] + 2 Citrate [cytosol] + Iron (Fe3+) [cytosol] + H+ [cytosol] + Phosphate [cytosol] | several | - | NODE_2_length_433707_cov_141_771905_289 or NODE_9_length_171727_cov_142_625313_62 | -
RIBabc: D-ribose transport via ABC system | ATP [cytosol] + H2O [cytosol] + D-Ribose [extracellular space] → ADP [cytosol] + H+ [cytosol] + Phosphate [cytosol] + D-Ribose [cytosol] | several | 3.6.3.17 | (NODE_12_length_130056_cov_136_858723_115 and NODE_12_length_130056_cov_136_858723_116) or (NODE_12_length_130056_cov_136_858723_116 and NODE_4_length_322601_cov_160_998493_174 and NODE_7_length_242333_cov_144_226550_10) or (NODE_4_length_322601_cov_160_998493_174 and NODE_5_length_314516_cov_158_740885_203 and NODE_5_length_314516_cov_158_740885_53) | -
RIBabc1: D ribose transport out via ABC system | ATP [cytosol] + H2O [cytosol] + D-Ribose [cytosol] → ADP [cytosol] + H+ [cytosol] + Phosphate [cytosol] + D-Ribose [extracellular space] | several | - | NODE_4_length_322601_cov_160_998493_174 and NODE_5_length_314516_cov_158_740885_203 and NODE_5_length_314516_cov_158_740885_53 | -
ZN2t4: Zinc transport out via antiport | H+ [extracellular space] + Potassium [extracellular space] + Zinc [cytosol] → H+ [cytosol] + Potassium [cytosol] + Zinc [extracellular space] | several | - | NODE_2_length_433707_cov_141_771905_60 | -
ZNabc: Zinc transport via ABC system | ATP [cytosol] + H2O [cytosol] + Zinc [extracellular space] → ADP [cytosol] + H+ [cytosol] + Phosphate [cytosol] + Zinc [cytosol] | several | 3.6.3.5 | NODE_24_length_20998_cov_135_607810_13 or NODE_6_length_274080_cov_153_926026_96 or (NODE_24_length_20998_cov_135_607810_22 and NODE_4_length_322601_cov_160_998493_182) | -

Genes: NODE_27_length_4358_cov_16_809858_2, NODE_8_length_232305_cov_147_922064_98, NODE_9_length_171727_cov_142_625313_35, NODE_3_length_388158_cov_155_251432_263, NODE_21_length_48299_cov_138_344780_4, NODE_2_length_433707_cov_141_771905_13, NODE_2_length_433707_cov_141_771905_14, NODE_2_length_433707_cov_141_771905_16, NODE_2_length_433707_cov_141_771905_17, NODE_1_length_442549_cov_146_536240_151, NODE_1_length_442549_cov_146_536240_153, NODE_5_length_314516_cov_158_740885_63, NODE_7_length_242333_cov_144_226550_142, NODE_8_length_232305_cov_147_922064_7, NODE_8_length_232305_cov_147_922064_9, NODE_2_length_433707_cov_141_771905_60, NODE_11_length_151925_cov_158_233760_133, NODE_5_length_314516_cov_158_740885_148, NODE_3_length_388158_cov_155_251432_53, NODE_9_length_171727_cov_142_625313_62, NODE_6_length_274080_cov_153_926026_244, NODE_19_length_66816_cov_163_165316_18, NODE_3_length_388158_cov_155_251432_348, NODE_14_length_87805_cov_157_870247_86, NODE_5_length_314516_cov_158_740885_21, NODE_7_length_242333_cov_144_226550_70, NODE_20_length_62959_cov_137_006965_17, NODE_8_length_232305_cov_147_922064_177, NODE_8_length_232305_cov_147_922064_35, NODE_8_length_232305_cov_147_922064_37, NODE_2_length_433707_cov_141_771905_289, NODE_9_length_171727_cov_142_625313_100, NODE_9_length_171727_cov_142_625313_99, NODE_3_length_388158_cov_155_251432_20, NODE_14_length_87805_cov_157_870247_85, NODE_7_length_242333_cov_144_226550_68, NODE_3_length_388158_cov_155_251432_126, NODE_18_length_72075_cov_153_444568_12, NODE_18_length_72075_cov_153_444568_13, NODE_11_length_151925_cov_158_233760_101, NODE_11_length_151925_cov_158_233760_102, NODE_11_length_151925_cov_158_233760_103, NODE_12_length_130056_cov_136_858723_129, NODE_12_length_130056_cov_136_858723_4, NODE_12_length_130056_cov_136_858723_5, NODE_12_length_130056_cov_136_858723_6, NODE_19_length_66816_cov_163_165316_65, NODE_5_length_314516_cov_158_740885_64, NODE_8_length_232305_cov_147_922064_20, NODE_3_length_388158_cov_155_251432_138, NODE_3_length_388158_cov_155_251432_84, NODE_6_length_274080_cov_153_926026_91, NODE_4_length_322601_cov_160_998493_234, NODE_1_length_442549_cov_146_536240_149, NODE_5_length_314516_cov_158_740885_62, NODE_5_length_314516_cov_158_740885_131, NODE_3_length_388158_cov_155_251432_162, NODE_4_length_322601_cov_160_998493_310, NODE_8_length_232305_cov_147_922064_81, NODE_8_length_232305_cov_147_922064_82, NODE_6_length_274080_cov_153_926026_140, NODE_7_length_242333_cov_144_226550_186, NODE_7_length_242333_cov_144_226550_187, NODE_9_length_171727_cov_142_625313_98, NODE_4_length_322601_cov_160_998493_184, NODE_24_length_20998_cov_135_607810_22, NODE_4_length_322601_cov_160_998493_182, NODE_8_length_232305_cov_147_922064_66, NODE_11_length_151925_cov_158_233760_71, NODE_3_length_388158_cov_155_251432_202, NODE_3_length_388158_cov_155_251432_204, NODE_11_length_151925_cov_158_233760_70, NODE_3_length_388158_cov_155_251432_201, NODE_12_length_130056_cov_136_858723_115, NODE_12_length_130056_cov_136_858723_116, NODE_4_length_322601_cov_160_998493_174, NODE_7_length_242333_cov_144_226550_10, NODE_5_length_314516_cov_158_740885_203, NODE_5_length_314516_cov_158_740885_53, NODE_14_length_87805_cov_157_870247_67, NODE_4_length_322601_cov_160_998493_14, NODE_1_length_442549_cov_146_536240_103, NODE_1_length_442549_cov_146_536240_104, NODE_12_length_130056_cov_136_858723_114, NODE_6_length_274080_cov_153_926026_172, NODE_24_length_20998_cov_135_607810_13, NODE_6_length_274080_cov_153_926026_96